De Novo Triacylglycerol Biosynthesis TG(18:1(9Z)/18:3(6Z,9Z,12Z)/22:1(13Z)) (SMP0066428, PW067438)

Organism: Mus musculus
Category: Metabolite Pathway / Metabolic
Propagated by homology from SMP0022383

Summary
A triglyceride (TG, triacylglycerol, TAG, or triacylglyceride) is an ester derived from glycerol and three fatty acids. Triglycerides are the main constituents of body fat in humans and other animals, as well as vegetable fat. They are also present in the blood to enable the bidirectional transference of adipose fat and blood glucose from the liver, and are a major component of human skin oils (Wikipedia). De novo biosynthesis of triglycerides is also known as the phosphatidic acid pathway, and it is mainly associated with the liver and adipose tissue. All membrane-localized enzymes are coloured dark green in the image. First, dihydroxyacetone phosphate (or glycerone phosphate) from glycolysis is used by the cytosolic enzyme glycerol-3-phosphate dehydrogenase [NAD(+)] to synthesize sn-glycerol 3-phosphate. Second, the mitochondrial outer membrane enzyme glycerol-3-phosphate acyltransferase esterifies an acyl-group to the sn-1 position of sn-glycerol 3-phosphate to form 1-acyl-sn-glycerol 3-phosphate (lysophosphatidic acid or LPA). The next three steps are localized to the endoplasmic reticulum membrane. The enzyme 1-acyl-sn-glycerol-3-phosphate acyltransferase converts LPA into phosphatidic acid (1,2-diacyl-sn-glycerol 3-phosphate) by esterifying an acyl-group to the sn-2 position of the glycerol backbone. Next, magnesium-dependent phosphatidate phosphatase catalyzes the conversion of phosphatidic acid into diacylglycerol. Last, the enzyme diacylglycerol O-acyltransferase synthesizes triacylglycerol from diacylglycerol and a fatty acyl-CoA.

Reactions
1. NADH + Dihydroxyacetone phosphate + Hydrogen Ion => NAD + Glycerol 3-phosphate; enzyme: Glycerol-3-phosphate dehydrogenase [NAD(+)], cytoplasmic (Gpd1)
2. Oleoyl-CoA + Glycerol 3-phosphate => Coenzyme A + LPA(18:1(9Z)/0:0); enzyme: Glycerol-3-phosphate acyltransferase 1, mitochondrial (Gpam)
3. Transport: LPA(18:1(9Z)/0:0) [Mitochondrial Outer Membrane] => LPA(18:1(9Z)/0:0) [Endoplasmic Reticulum Membrane]
4. LPA(18:1(9Z)/0:0) + gamma-Linolenoyl-CoA => Coenzyme A + PA(18:1(9Z)/18:3(6Z,9Z,12Z)); enzyme: 1-acyl-sn-glycerol-3-phosphate acyltransferase beta (Agpat2)
5. Water + PA(18:1(9Z)/18:3(6Z,9Z,12Z)) => DG(18:1(9Z)/18:3(6Z,9Z,12Z)/0:0) + Phosphate; enzyme: Phosphatidate phosphatase LPIN1 (Lpin1)
6. DG(18:1(9Z)/18:3(6Z,9Z,12Z)/0:0) + Erucoyl-CoA => TG(18:1(9Z)/18:3(6Z,9Z,12Z)/22:1(13Z)) + Coenzyme A; enzyme: Diacylglycerol O-acyltransferase 1 (Dgat1)

Linked pathways
Glycolysis via Dihydroxyacetone phosphate

Proteins
Diacylglycerol O-acyltransferase 1 (Dgat1, Q9Z2A7); Glycerol-3-phosphate acyltransferase 1, mitochondrial (Gpam, Q61586); Phosphatidate phosphatase LPIN1 (Lpin1, Q91ZP3); 1-acyl-sn-glycerol-3-phosphate acyltransferase beta (Agpat2, Q8K3K7); Glycerol-3-phosphate dehydrogenase [NAD(+)], cytoplasmic (Gpd1, P13707)

Metabolites
Coenzyme A; DG(18:1(9Z)/18:3(6Z,9Z,12Z)/0:0); Dihydroxyacetone phosphate; Erucoyl-CoA; Glycerol 3-phosphate; Hydrogen Ion; LPA(18:1(9Z)/0:0); NAD; NADH; Oleoyl-CoA; PA(18:1(9Z)/18:3(6Z,9Z,12Z)); Phosphate; TG(18:1(9Z)/18:3(6Z,9Z,12Z)/22:1(13Z)); Water; gamma-Linolenoyl-CoA

References
PMID 8944226, PMID 3027100, PMID 3755721, PMID 3015943, PMID 11792863, PMID 11138012, PMID 16141072